De Novo Triacylglycerol Biosynthesis TG(20:3(8Z,11Z,14Z)/18:3(6Z,9Z,12Z)/20:4(5Z,8Z,11Z,14Z)) (SMP0035046, PW035948)

Organism: Homo sapiens
Category: Metabolite Pathway / Metabolic

Description
A triglyceride (TG, triacylglycerol, TAG, or triacylglyceride) is an ester derived from glycerol and three fatty acids. Triglycerides are the main constituents of body fat in humans and other animals, as well as vegetable fat. They are also present in the blood to enable the bidirectional transference of adipose fat and blood glucose from the liver, and are a major component of human skin oils. (Wikipedia) De novo biosynthesis of triglycerides is also known as the phosphatidic acid pathway, and it is mainly associated with the liver and adipose tissue. All membrane-localized enzymes are coloured dark green in the image. First, dihydroxyacetone phosphate (or glycerone phosphate) from glycolysis is used by the cytosolic enzyme glycerol-3-phosphate dehydrogenase [NAD(+)] to synthesize sn-glycerol 3-phosphate. Second, the mitochondrial outer membrane enzyme glycerol-3-phosphate acyltransferase esterifies an acyl-group to the sn-1 position of sn-glycerol 3-phosphate to form 1-acyl-sn-glycerol 3-phosphate (lysophosphatidic acid or LPA). The next three steps are localized to the endoplasmic reticulum membrane. The enzyme 1-acyl-sn-glycerol-3-phosphate acyltransferase converts LPA into phosphatidic acid (1,2-diacyl-sn-glycerol 3-phosphate) by esterifying an acyl-group to the sn-2 position of the glycerol backbone. Next, magnesium-dependent phosphatidate phosphatase catalyzes the conversion of phosphatidic acid into diacylglycerol. Last, the enzyme diacylglycerol O-acyltransferase synthesizes triacylglycerol from diacylglycerol and a fatty acyl-CoA.

Steps
1. NADH + Dihydroxyacetone phosphate + Hydrogen Ion => NAD + Glycerol 3-phosphate; enzyme: Glycerol-3-phosphate dehydrogenase [NAD(+)], cytoplasmic (GPD1)
2. Dihomo-gamma-Linolenoyl-CoA + Glycerol 3-phosphate => Coenzyme A + LPA(20:3(8Z,11Z,14Z)/0:0); enzyme: Glycerol-3-phosphate acyltransferase 1, mitochondrial (GPAM)
3. gamma-Linolenoyl-CoA + LPA(20:3(8Z,11Z,14Z)/0:0) => Coenzyme A + PA(20:3(8Z,11Z,14Z)/18:3(6Z,9Z,12Z)); enzyme: 1-acyl-sn-glycerol-3-phosphate acyltransferase alpha (AGPAT1)
4. Water + PA(20:3(8Z,11Z,14Z)/18:3(6Z,9Z,12Z)) => DG(20:3(8Z,11Z,14Z)/18:3(6Z,9Z,12Z)/0:0) + Phosphate; enzyme: Phosphatidate phosphatase LPIN1 (LPIN1)
5. DG(20:3(8Z,11Z,14Z)/18:3(6Z,9Z,12Z)/0:0) + Arachidonyl-CoA => Coenzyme A + TG(20:3(8Z,11Z,14Z)/18:3(6Z,9Z,12Z)/20:4(5Z,8Z,11Z,14Z)); enzyme: Diacylglycerol O-acyltransferase 1 (DGAT1)

Linked pathways
Glycolysis via Dihydroxyacetone phosphate

Proteins
Glycerol-3-phosphate acyltransferase 1, mitochondrial (GPAM, Q9HCL2); Glycerol-3-phosphate dehydrogenase [NAD(+)], cytoplasmic (GPD1, P21695); 1-acyl-sn-glycerol-3-phosphate acyltransferase alpha (AGPAT1, Q99943); Diacylglycerol O-acyltransferase 1 (DGAT1, O75907); Phosphatidate phosphatase LPIN1 (LPIN1, Q14693)

Metabolites
Arachidonyl-CoA; Coenzyme A; DG(20:3(8Z,11Z,14Z)/18:3(6Z,9Z,12Z)/0:0); Dihomo-gamma-Linolenoyl-CoA; Dihydroxyacetone phosphate; Glycerol 3-phosphate; Hydrogen Ion; LPA(20:3(8Z,11Z,14Z)/0:0); NAD; NADH; PA(20:3(8Z,11Z,14Z)/18:3(6Z,9Z,12Z)); Phosphate; TG(20:3(8Z,11Z,14Z)/18:3(6Z,9Z,12Z)/20:4(5Z,8Z,11Z,14Z)); Water; gamma-Linolenoyl-CoA

References
PMID 18238778, PMID 21873652, PMID 16214399, PMID 8944226, PMID 24549054, PMID 7772607, PMID 14702039, PMID 17974005